Pyrimidine metabolism in an organism or community that the file does not name
Subsystem of MEint2297 (celawson87/reverseEcology), a genome-scale metabolic model of an organism or community that the file does not name. It holds 22 reactions and 26 genes.
The model file names no subsystems; reactions are grouped by the subsystem or pathway that their identifiers have in BiGG, VMH, KEGG or MetaCyc, so a group may be only a fragment of its pathway.

- ATP + dUDP <-> dUTP + ADP in the cytosol. ATP:nucleoside-diphosphate phosphatransferase (EC 2.7.4.6), encoded by MEint2297_CDS_2366.
- dUTP + H2O -> PPi + dUMP in the cytosol. dUTP nucleotidohydrolase (EC 3.6.1.19, 3.6.1.23), encoded by MEint2297_CDS_1620.
- ATP + Deoxyuridine <-> dUMP + ADP in the cytosol. ATP:deoxyuridine 5'-phosphotransferase (EC 2.7.1.21), encoded by MEint2297_CDS_1366.
- Orotidylic acid + H+ -> CO2 + UMP in the cytosol. Orotidine-5'-phosphate carboxy-lyase (EC 4.1.1.23), encoded by MEint2297_CDS_1385.
- ATP + UDP <-> UTP + ADP in the cytosol. ATP:nucleoside-diphosphate phosphatransferase (EC 2.7.4.6), encoded by MEint2297_CDS_2366.
- NH3 + UTP + ATP <-> 2 H+ + Phosphate + CTP + ADP in the cytosol. UTP:ammonia ligase(ADP-forming) (EC 6.3.4.2), encoded by MEint2297_CDS_1418.
- ATP + CDP <-> ADP + CTP in the cytosol. ATP:nucleoside-diphosphate phosphatransferase (EC 2.7.4.6), encoded by MEint2297_CDS_2366.
- H2O + UTP + L-Glutamine + ATP -> 2 H+ + CTP + Phosphate + ADP + L-Glutamate in the cytosol. UTP:ammonia ligase(ADP-forming) (EC 6.3.4.2), encoded by MEint2297_CDS_1418.
- ATP + Thymidine <-> dTMP + ADP in the cytosol. ATP:thymidine 5'-phosphotransferase (EC 2.7.1.21), encoded by MEint2297_CDS_1366.
- ATP + dCDP <-> dCTP + ADP in the cytosol. ATP:nucleoside-diphosphate phosphatransferase (EC 2.7.4.6), encoded by MEint2297_CDS_2366.
- H2O + H+ + Cytidine -> Uridine + NH3 in the cytosol. Cytidine aminohydrolase (EC 3.5.4.5), encoded by MEint2297_CDS_2209.
- O2 + S-Dihydroorotate -> H2O2 + Orotate in the cytosol. (S)-Dihydroorotate:oxygen oxidoreductase (EC 1.3.3.1, 1.3.98.1), encoded by MEint2297_CDS_1387 and MEint2297_CDS_1386.
- H2O + S-Dihydroorotate <-> N-Carbamoyl-L-aspartate + H+ in the cytosol. (S)-Dihydroorotate amidohydrolase (EC 3.5.2.3), encoded by MEint2297_CDS_2533 or MEint2297_CDS_1390.
- H2O + H+ + Deoxycytidine -> Deoxyuridine + NH3 in the cytosol. Deoxycytidine aminohydrolase (EC 3.5.4.14, 3.5.4.5), encoded by MEint2297_CDS_2209.
- H+ + Phosphate + Deoxyuridine <-> deoxyribose-1-phosphate + Uracil in the cytosol. deoxyuridine:orthophosphate 2-deoxy-D-ribosyltransferase (EC 2.4.2.1, 2.4.2.23, 2.4.2.3), encoded by MEint2297_CDS_2216.
- Uracil + PRPP -> UMP + PPi in the cytosol. UMP:pyrophosphate phosphoribosyltransferase (EC 2.4.2.9), encoded by (MEint2297_CDS_2427 or MEint2297_CDS_2535 or MEint2297_CDS_1392) and (MEint2297_CDS_2535 or MEint2297_CDS_1392).
- Uracil + ribose-5-phosphate -> H2O + Pseudouridine 5'-phosphate in the cytosol. Uracil hydro-lyase (adding D-ribose 5-phosphate) (EC 3.2.-.-, 4.2.1.70), encoded by (unknown gene and MEint2297_CDS_2342) or unknown genes and MEint2297_CDS_1837 and unknown gene and MEint2297_CDS_1425).
- H+ + Phosphate + Thymidine <-> deoxyribose-1-phosphate + Thymine in the cytosol. Thymidine:orthophosphate deoxyribosyltransferase (EC 2.4.2.2, 2.4.2.4), encoded by MEint2297_CDS_2210.
- H2O + 2 ATP + L-Glutamine + H2CO3 -> H+ + Carbamoylphosphate + Phosphate + 2 ADP + L-Glutamate in the cytosol. Carbon-dioxide:L-glutamine amido-ligase (ADP-forming, (EC 6.3.5.5), encoded by (MEint2297_CDS_1389 or MEint2297_CDS_2532) and (MEint2297_CDS_2531 or MEint2297_CDS_1388).
- Carbamoylphosphate + L-Aspartate -> N-Carbamoyl-L-aspartate + Phosphate + 2 H+ in the cytosol. Carbamoyl-phosphate:L-aspartate carbamoyltransferase (EC 2.1.3.2), encoded by MEint2297_CDS_1391 or MEint2297_CDS_2534.
- dTDP + ATP <-> TTP + ADP in the cytosol. ATP:nucleoside-diphosphate phosphatransferase (EC 2.7.4.6), encoded by MEint2297_CDS_2366.
- H+ + trdox + NADPH <-> NADP + trdrd in the cytosol. TRDR (EC 1.6.4.5, 1.8.1.9), encoded by MEint2297_CDS_2614 or MEint2297_CDS_2041.